One subsystem of AGORA2 Salmonella enterica subsp enterica serovar Heidelberg str CFSAN00326, a genome-scale metabolic model of Salmonella enterica subsp enterica serovar Heidelberg str CFSAN00326, version 2.01: 11 reactions and 19 genes.

reaction | equation | compartment | EC | gene rule | PMID
3-deoxy-D-arabino-heptulosonate 7-phosphate synthetase | D-Erythrose 4-phosphate + H2O + Phosphoenolpyruvate -> 2-Dehydro-3-deoxy-D-arabino-heptonate 7-phosphate + phosphate | cytosol | 4.1.2.15 | unknown gene and (CFSAN00326_RS38620 or CFSAN00326_RS35980 or CFSAN00326_RS37975) and unknown gene | -
3-dehydroquinate synthase | 2-Dehydro-3-deoxy-D-arabino-heptonate 7-phosphate -> 3-Dehydroquinate + phosphate | cytosol | 4.2.3.4 | CFSAN00326_RS30185 | -
3-dehydroquinate dehydratase, irreversible | 3-Dehydroquinate -> 3-Dehydroshikimate + H2O | cytosol | 4.2.1.10 | CFSAN00326_RS38565 | -
shikimate dehydrogenase | 3-Dehydroshikimate + H+ + NADPH <-> NADP+ + Shikimate | cytosol | 1.1.1.25 | CFSAN00326_RS29765 or CFSAN00326_RS38560 or CFSAN00326_RS43585 | -
shikimate kinase | ATP + Shikimate -> ADP + H+ + Shikimate 5-phosphate | cytosol | 2.7.1.71 | 1182168.3.1265_1.peg or 1182168.3.4570_3.peg | -
3-phosphoshikimate 1-carboxyvinyltransferase | Phosphoenolpyruvate + Shikimate 5-phosphate <-> 5-O-(1-Carboxyvinyl)-3-phosphoshikimate + phosphate | cytosol | 2.5.1.19 | 1182168.3.746_6.peg | -
chorismate synthase | 5-O-(1-Carboxyvinyl)-3-phosphoshikimate -> chorismate + phosphate | cytosol | 4.2.3.5 | 1182168.3.265.peg | -
chorismate mutase | chorismate -> Prephenate | cytosol | 5.4.99.5 | 1182168.3.2957_10_23.peg or 1182168.3.2959_10_13.peg | -
L-arogenate:2-oxoglutarate aminotransferase | L-Arogenate + Oxaloacetate <-> L-aspartate + Prephenate | cytosol | 2.6.1.57 | 1182168.3.2192_20.peg or 1182168.3.2853_21.peg or 1182168.3.3282_16.peg or 1182168.3.3956_21.peg or 1182168.3.767_21.peg | -
prephenate dehydratase | H+ + Prephenate -> CO2 + H2O + keto-phenylpyruvate | cytosol | 4.2.1.51 | 1182168.3.2959_10_13.peg | -
Phenylalanine Transaminase | 2-Oxoglutarate + L-phenylalanine <-> L-glutamate + keto-phenylpyruvate | cytosol | 2.6.1.1, 2.6.1.42, 2.6.1.5, 2.6.1.57, 2.6.1.58, 2.6.1.9 | 1182168.3.2192_20.peg or 1182168.3.2853_21.peg or 1182168.3.3282_16.peg or 1182168.3.3956_21.peg or 1182168.3.767_21.peg | -

Subsystem: Phenylalanine metabolism